# Carbon metabolism - Streptomyces tirandamycinicus
KEGG pathway stir01200
Organism: Streptomyces tirandamycinicus (Prokaryotes > Bacteria > Actinomycetota > Streptomyces)
The steps and any description are KEGG's general ones. This genome's genes are matched to them by orthology.
Class: Pathway map

[Pentose phosphate pathway (Pentose phosphate cycle) (module M00004, complete in this genome)]
1) beta-D-Glucose 6-phosphate => D-Glucono-1,5-lactone 6-phosphate. beta-D-Glucose 6-phosphate + NADP+ <=> D-Glucono-1,5-lactone 6-phosphate + NADPH + H+ (R02736, EC 1.1.1.363, 1.1.1.49). Catalysed by glucose-6-phosphate 1-dehydrogenase: DDW44_02885, zwf (DDW44_24675). Alternatively: beta-D-Glucose 6-phosphate + NAD+ <=> D-Glucono-1,5-lactone 6-phosphate + NADH + H+ (R10907, EC 1.1.1.363). Catalysed by glucose-6-phosphate 1-dehydrogenase: DDW44_02885, zwf.
2) D-Glucono-1,5-lactone 6-phosphate => 6-Phospho-D-gluconate. D-Glucono-1,5-lactone 6-phosphate + H2O <=> 6-Phospho-D-gluconate (R02035, EC 3.1.1.31). Catalysed by 6-phosphogluconolactonase: pgl (DDW44_02895).
3) 6-Phospho-D-gluconate => D-Ribulose 5-phosphate. 6-Phospho-D-gluconate + NADP+ <=> D-Ribulose 5-phosphate + CO2 + NADPH + H+ (R01528, EC 1.1.1.44). Catalysed by 6-phosphogluconate dehydrogenase: gnd (DDW44_15095), gnd (DDW44_24670), DDW44_28260. Alternatively: 6-Phospho-D-gluconate + NAD+ <=> D-Ribulose 5-phosphate + CO2 + NADH + H+ (R10221, EC 1.1.1.343). Catalysed by 6-phosphogluconate dehydrogenase: gnd, DDW44_28260.
4) D-Ribulose 5-phosphate <=> D-Xylulose 5-phosphate (R01529, EC 5.1.3.1). Catalysed by ribulose-phosphate 3-epimerase: rpe (DDW44_11335).
5) From the product of step 3: D-Ribulose 5-phosphate <=> D-Ribose 5-phosphate. D-Ribose 5-phosphate <=> D-Ribulose 5-phosphate (R01056, EC 5.3.1.6). Catalysed by ribose 5-phosphate isomerase B: DDW44_08445.
6) D-Ribose 5-phosphate + D-Xylulose 5-phosphate <=> Sedoheptulose 7-phosphate + D-Glyceraldehyde 3-phosphate. Sedoheptulose 7-phosphate + D-Glyceraldehyde 3-phosphate <=> D-Ribose 5-phosphate + D-Xylulose 5-phosphate (R01641, EC 2.2.1.1). Catalysed by transketolase: DDW44_02875, tkt (DDW44_24665), DDW44_27470, DDW44_29365.
7) Sedoheptulose 7-phosphate + D-Glyceraldehyde 3-phosphate <=> D-Erythrose 4-phosphate + D-Fructose 6-phosphate (R08575, EC 2.2.1.2). Catalysed by transaldolase: tal (DDW44_02880).
8) D-Erythrose 4-phosphate + D-Xylulose 5-phosphate <=> D-Fructose 6-phosphate + D-Glyceraldehyde 3-phosphate. D-Fructose 6-phosphate + D-Glyceraldehyde 3-phosphate <=> D-Erythrose 4-phosphate + D-Xylulose 5-phosphate (R01067, EC 2.2.1.1). Catalysed by transketolase: DDW44_02875, tkt, DDW44_27470, DDW44_29365.
9) D-Fructose 6-phosphate <=> alpha-D-Glucose 6-phosphate. alpha-D-Glucose 6-phosphate <=> D-Fructose 6-phosphate (R13199, EC 5.3.1.9). Catalysed by glucose-6-phosphate isomerase: DDW44_02920.
10) alpha-D-Glucose 6-phosphate <=> beta-D-Glucose 6-phosphate (R02739, EC 5.3.1.9). Catalysed by glucose-6-phosphate isomerase: DDW44_02920.

[Glycolysis (Embden-Meyerhof pathway), glucose => pyruvate (module M00001, complete in this genome)]
1) alpha-D-Glucose => alpha-D-Glucose 6-phosphate. ATP + alpha-D-Glucose <=> ADP + alpha-D-Glucose 6-phosphate (R01786, EC 2.7.1.2). Catalysed by glucokinase: DDW44_03950, DDW44_13815, DDW44_26105, DDW44_29900. Alternatively: Polyphosphate + alpha-D-Glucose <=> Polyphosphate + alpha-D-Glucose 6-phosphate (R02189, EC 2.7.1.63). Catalysed by polyphosphate glucokinase: DDW44_19665.
2) alpha-D-Glucose 6-phosphate <=> D-Fructose 6-phosphate. Reaction R13199 (DDW44_02920), as in step 9 of module M00004.
3) D-Fructose 6-phosphate => D-Fructose 1,6-bisphosphate. ATP + D-Fructose 6-phosphate <=> ADP + D-Fructose 1,6-bisphosphate (R00756, EC 2.7.1.11). Catalysed by ATP-dependent phosphofructokinase / diphosphate-dependent phosphofructokinase: DDW44_01695, DDW44_03915, DDW44_21290.
4) D-Fructose 1,6-bisphosphate <=> Glycerone phosphate + D-Glyceraldehyde 3-phosphate (R01068, EC 4.1.2.13). Catalysed by fructose-bisphosphate aldolase, class II: DDW44_00785, DDW44_05435.
5) Glycerone phosphate <=> D-Glyceraldehyde 3-phosphate. D-Glyceraldehyde 3-phosphate <=> Glycerone phosphate (R01015, EC 5.3.1.1). Catalysed by triosephosphate isomerase (TIM): DDW44_02935.
6) D-Glyceraldehyde 3-phosphate <=> 3-Phospho-D-glyceroyl phosphate. D-Glyceraldehyde 3-phosphate + Orthophosphate + NAD+ <=> 3-Phospho-D-glyceroyl phosphate + NADH + H+ (R01061, EC 1.2.1.12). Catalysed by glyceraldehyde 3-phosphate dehydrogenase (phosphorylating): gap (DDW44_02945), DDW44_29170.
7) 3-Phospho-D-glyceroyl phosphate <=> 3-Phospho-D-glycerate. ATP + 3-Phospho-D-glycerate <=> ADP + 3-Phospho-D-glyceroyl phosphate (R01512, EC 2.7.2.3). Catalysed by phosphoglycerate kinase: pgk (DDW44_02940).
8) 3-Phospho-D-glycerate <=> 2-Phospho-D-glycerate. 2-Phospho-D-glycerate <=> 3-Phospho-D-glycerate (R01518, EC 5.4.2.11). Catalysed by 2,3-bisphosphoglycerate-dependent phosphoglycerate mutase: DDW44_06385.
9) 2-Phospho-D-glycerate <=> Phosphoenolpyruvate. 2-Phospho-D-glycerate <=> Phosphoenolpyruvate + H2O (R00658, EC 4.2.1.11). Catalysed by enolase 1/2/3: DDW44_11870.
10) Phosphoenolpyruvate => Pyruvate. ATP + Pyruvate <=> ADP + Phosphoenolpyruvate (R00200, EC 2.7.1.40). Catalysed by pyruvate kinase: pyk (DDW44_03250), pyk (DDW44_21275).

[Citrate cycle (TCA cycle, Krebs cycle) (module M00009, complete in this genome)]
1) Acetyl-CoA + Oxaloacetate <=> Citrate. Citrate + CoA <=> Acetyl-CoA + H2O + Oxaloacetate (R00351, EC 2.3.3.1). Catalysed by citrate synthase: DDW44_08795, DDW44_13420.
2) Citrate => Isocitrate. Citrate <=> cis-Aconitate + H2O (R01325, EC 4.2.1.3). Catalysed by aconitate hydratase A / 2-methylisocitrate dehydratase: acnA (DDW44_24230). Then: Isocitrate <=> cis-Aconitate + H2O (R01900, EC 4.2.1.3). Catalysed by aconitate hydratase A / 2-methylisocitrate dehydratase: acnA. Alternatively: Citrate <=> Isocitrate (R01324, EC 4.2.1.3). Catalysed by aconitate hydratase A / 2-methylisocitrate dehydratase: acnA.
3) Isocitrate => 2-Oxoglutarate. Isocitrate + NADP+ <=> Oxalosuccinate + NADPH + H+ (R01899, EC 1.1.1.42). Catalysed by isocitrate dehydrogenase: DDW44_01375. Then: Oxalosuccinate <=> 2-Oxoglutarate + CO2 (R00268, EC 1.1.1.42). Catalysed by isocitrate dehydrogenase: DDW44_01375. Alternatively: Isocitrate + NADP+ <=> 2-Oxoglutarate + CO2 + NADPH + H+ (R00267, EC 1.1.1.42). Catalysed by isocitrate dehydrogenase: DDW44_01375.
4) 2-Oxoglutarate + Enzyme N6-(lipoyl)lysine => [Dihydrolipoyllysine-residue succinyltransferase] S-succinyldihydrolipoyllysine. 2-Oxoglutarate + Thiamin diphosphate <=> 3-Carboxy-1-hydroxypropyl-ThPP + CO2 (R00621, EC 1.2.4.2). Catalysed by multifunctional 2-oxoglutarate metabolism enzyme: kgd (DDW44_20685). Then: 3-Carboxy-1-hydroxypropyl-ThPP + Enzyme N6-(lipoyl)lysine <=> [Dihydrolipoyllysine-residue succinyltransferase] S-succinyldihydrolipoyllysine + Thiamin diphosphate (R03316, EC 1.2.4.2). Catalysed by multifunctional 2-oxoglutarate metabolism enzyme: kgd. Alternatively: 2-Oxoglutarate + Enzyme N6-(lipoyl)lysine <=> [Dihydrolipoyllysine-residue succinyltransferase] S-succinyldihydrolipoyllysine + CO2 (R01700, EC 1.2.4.2). Catalysed by multifunctional 2-oxoglutarate metabolism enzyme: kgd.
5) [Dihydrolipoyllysine-residue succinyltransferase] S-succinyldihydrolipoyllysine => Succinyl-CoA + Enzyme N6-(dihydrolipoyl)lysine. Succinyl-CoA + Enzyme N6-(dihydrolipoyl)lysine <=> CoA + [Dihydrolipoyllysine-residue succinyltransferase] S-succinyldihydrolipoyllysine (R02570, EC 2.3.1.61). Catalysed by multifunctional 2-oxoglutarate metabolism enzyme: kgd.
6) Enzyme N6-(dihydrolipoyl)lysine => Enzyme N6-(lipoyl)lysine. Enzyme N6-(dihydrolipoyl)lysine + NAD+ <=> Enzyme N6-(lipoyl)lysine + NADH + H+ (R07618, EC 1.8.1.4). Catalysed by dihydrolipoyl dehydrogenase: lpdA (DDW44_04205).
* Alternative to steps 4-5: 2-Oxoglutarate <=> Succinyl-CoA. 2 Reduced ferredoxin + Succinyl-CoA + CO2 + 2 H+ <=> 2 Oxidized ferredoxin + 2-Oxoglutarate + CoA (R01197, EC 1.2.7.11, 1.2.7.3). Catalysed by 2-oxoglutarate/2-oxoacid ferredoxin oxidoreductase subunit alpha: DDW44_17575, DDW44_23695; 2-oxoglutarate/2-oxoacid ferredoxin oxidoreductase subunit beta: DDW44_17570, DDW44_23690.
7) Succinyl-CoA <=> Succinate. ATP + Succinate + CoA <=> ADP + Orthophosphate + Succinyl-CoA (R00405, EC 6.2.1.5). Catalysed by succinyl-CoA synthetase alpha subunit: DDW44_18510; succinyl-CoA synthetase beta subunit: DDW44_18505.
8) Succinate <=> Fumarate. Quinone + Succinate <=> Hydroquinone + Fumarate (R02164, EC 1.3.5.1). Catalysed by succinate dehydrogenase flavoprotein subunit: DDW44_18730, DDW44_19820, DDW44_28425; succinate dehydrogenase iron-sulfur subunit: DDW44_18725, DDW44_19815, DDW44_28430; succinate dehydrogenase cytochrome b subunit: sdhC (DDW44_18740), DDW44_28420; succinate dehydrogenase membrane anchor subunit: DDW44_18735.
9) Fumarate <=> (S)-Malate. (S)-Malate <=> Fumarate + H2O (R01082, EC 4.2.1.2). Catalysed by fumarate hydratase, class I: DDW44_19620; fumarate hydratase, class II: aspA (DDW44_19615).
10) (S)-Malate <=> Oxaloacetate. (S)-Malate + NAD+ <=> Oxaloacetate + NADH + H+ (R00342, EC 1.1.1.37). Catalysed by malate dehydrogenase: DDW44_18565.

[Glyoxylate cycle (module M00012, complete in this genome)]
1) Acetyl-CoA + Oxaloacetate <=> Citrate. Reaction R00351 (DDW44_08795, DDW44_13420), as in step 1 of module M00009.
2) Citrate => cis-Aconitate. Reaction R01325 (acnA), as in step 2 of module M00009.
3) cis-Aconitate => Isocitrate. Reaction R01900 (acnA), as in step 2 of module M00009.
4) Isocitrate => Glyoxylate. Isocitrate <=> Succinate + Glyoxylate (R00479, EC 4.1.3.1). Catalysed by isocitrate/methylisocitrate lyase: DDW44_25490.
5) Acetyl-CoA + Glyoxylate <=> (S)-Malate. (S)-Malate + CoA <=> Acetyl-CoA + H2O + Glyoxylate (R00472, EC 2.3.3.9). Catalysed by malate synthase: DDW44_25485, DDW44_25930.
6) (S)-Malate <=> Oxaloacetate. Reaction R00342 (DDW44_18565), as in step 10 of module M00009.

[Glycine cleavage system (module M00621, complete in this genome)]
1) Glycine + Lipoylprotein <=> [Protein]-S8-aminomethyldihydrolipoyllysine + CO2 (R03425, EC 1.4.4.2). Catalysed by glycine cleavage system P protein (glycine dehydrogenase): gcvP (DDW44_10875).
2) [Protein]-S8-aminomethyldihydrolipoyllysine + Tetrahydrofolate <=> Dihydrolipoylprotein + 5,10-Methylenetetrahydrofolate + Ammonia (R04125, EC 2.1.2.10). Catalysed by glycine cleavage system T protein (aminomethyltransferase): gcvT (DDW44_21455).
3) Dihydrolipoylprotein => Lipoylprotein. Dihydrolipoylprotein + NAD+ <=> Lipoylprotein + NADH + H+ (R03815, EC 1.8.1.4). Catalysed by dihydrolipoyl dehydrogenase: lpdA.
4) From the substrate of step 2: Glycine + Tetrahydrofolate => Ammonia + 5,10-Methylenetetrahydrofolate. Glycine + Tetrahydrofolate + NAD+ <=> 5,10-Methylenetetrahydrofolate + Ammonia + CO2 + NADH + H+ (R01221, EC 1.4.1.27). Catalysed by glycine cleavage system P protein (glycine dehydrogenase): gcvP; dihydrolipoyl dehydrogenase: lpdA; glycine cleavage system T protein (aminomethyltransferase): gcvT; glycine cleavage system H protein: gcvH (DDW44_21450).

[Serine biosynthesis, glycerate-3P => serine (module M00020, complete in this genome)]
1) 3-Phospho-D-glycerate => 3-Phosphonooxypyruvate. 3-Phospho-D-glycerate + NAD+ <=> 3-Phosphonooxypyruvate + NADH + H+ (R01513, EC 1.1.1.95). Catalysed by D-3-phosphoglycerate dehydrogenase / 2-oxoglutarate reductase: DDW44_21645.
2) 3-Phosphonooxypyruvate => O-Phospho-L-serine. O-Phospho-L-serine + 2-Oxoglutarate <=> 3-Phosphonooxypyruvate + L-Glutamate (R04173, EC 2.6.1.52). Catalysed by phosphoserine aminotransferase: serC (DDW44_13505).
3) O-Phospho-L-serine => L-Serine. O-Phospho-L-serine + H2O <=> L-Serine + Orthophosphate (R00582, EC 3.1.3.3). Catalysed by phosphoserine phosphatase: serB (DDW44_07470).

[Propanoyl-CoA metabolism, propanoyl-CoA => succinyl-CoA (module M00741, complete in this genome)]
1) Propanoyl-CoA => (S)-Methylmalonyl-CoA. ATP + Propanoyl-CoA + HCO3- <=> ADP + Orthophosphate + (S)-Methylmalonyl-CoA (R01859, EC 6.4.1.3). Catalysed by acetyl-CoA/propionyl-CoA/long-chain acyl-CoA carboxylase, biotin carboxylase, biotin carboxyl carrier protein: DDW44_19035; propionyl-CoA/long-chain acyl-CoA carboxylase carboxyl transferase subunit: DDW44_19055; acyl-CoA carboxylase epsilon subunit: DDW44_19050.
2) (S)-Methylmalonyl-CoA => (R)-Methylmalonyl-CoA. (R)-Methylmalonyl-CoA <=> (S)-Methylmalonyl-CoA (R02765, EC 5.1.99.1). Catalysed by methylmalonyl-CoA/ethylmalonyl-CoA epimerase: mce (DDW44_21170).
3) (R)-Methylmalonyl-CoA <=> Succinyl-CoA (R00833, EC 5.4.99.2). Catalysed by methylmalonyl-CoA mutase: mutA (DDW44_28950), DDW44_28955; methylmalonyl-CoA mutase, N-terminal domain: DDW44_18795.

[Cysteine biosynthesis, serine => cysteine (module M00021, complete in this genome)]
1) L-Serine => O-Acetyl-L-serine. L-Serine + Acetyl-CoA <=> O-Acetyl-L-serine + CoA (R00586, EC 2.3.1.30). Catalysed by serine O-acetyltransferase: DDW44_31170.
2) O-Acetyl-L-serine + Hydrogen sulfide => L-Cysteine. O-Acetyl-L-serine + Hydrogen sulfide <=> L-Cysteine + Acetate (R00897, EC 2.5.1.47). Catalysed by cysteine synthase: DDW44_31100, DDW44_31175.

[Phosphate acetyltransferase-acetate kinase pathway, acetyl-CoA => acetate (module M00579, complete in this genome)]
1) Acetyl-CoA <=> Acetyl phosphate. Acetyl-CoA + Orthophosphate <=> CoA + Acetyl phosphate (R00230, EC 2.3.1.8). Catalysed by phosphate acetyltransferase: DDW44_21285.
2) Acetyl phosphate <=> Acetate. ATP + Acetate <=> ADP + Acetyl phosphate (R00315, EC 2.7.2.1). Catalysed by acetate kinase: DDW44_21280.

[Reductive pentose phosphate cycle (Calvin cycle) (module M00165, partly present)]
1) CO2 + D-Ribulose 1,5-bisphosphate => 3-Phospho-D-glycerate. Reaction R00024. No gene is listed for this step.
2) 3-Phospho-D-glycerate <=> 3-Phospho-D-glyceroyl phosphate. Reaction R01512 (pgk), as in step 7 of module M00001.
3) 3-Phospho-D-glyceroyl phosphate <=> D-Glyceraldehyde 3-phosphate. Reaction R01061 (gap, DDW44_29170), as in step 6 of module M00001.
4) D-Glyceraldehyde 3-phosphate <=> Glycerone phosphate. Reaction R01015 (DDW44_02935), as in step 5 of module M00001.
5) D-Glyceraldehyde 3-phosphate + Glycerone phosphate <=> D-Fructose 1,6-bisphosphate. Reaction R01068 (DDW44_00785, DDW44_05435), as in step 4 of module M00001.
6) D-Fructose 1,6-bisphosphate => D-Fructose 6-phosphate. D-Fructose 1,6-bisphosphate + H2O <=> D-Fructose 6-phosphate + Orthophosphate (R00762, EC 3.1.3.11). Catalysed by fructose-1,6-bisphosphatase II: glpX (DDW44_19635).
7) D-Fructose 6-phosphate + D-Glyceraldehyde 3-phosphate <=> D-Erythrose 4-phosphate + D-Xylulose 5-phosphate. Reaction R01067 (DDW44_02875, tkt, DDW44_27470, DDW44_29365), as in step 8 of module M00004.
8) D-Erythrose 4-phosphate + Glycerone phosphate => Sedoheptulose 1,7-bisphosphate. Sedoheptulose 1,7-bisphosphate <=> Glycerone phosphate + D-Erythrose 4-phosphate (R01829, EC 4.1.2.13). Catalysed by fructose-bisphosphate aldolase, class II: DDW44_00785, DDW44_05435.
9) From the product of step 7: D-Erythrose 4-phosphate + D-Fructose 6-phosphate <=> Sedoheptulose 7-phosphate + D-Glyceraldehyde 3-phosphate. Reaction R08575 (tal), as in step 7 of module M00004.
10) From the product of step 8: Sedoheptulose 1,7-bisphosphate => Sedoheptulose 7-phosphate. Reaction R01845. No gene is listed for this step.
11) Sedoheptulose 7-phosphate + D-Glyceraldehyde 3-phosphate <=> D-Ribose 5-phosphate + D-Xylulose 5-phosphate. Reaction R01641 (DDW44_02875, tkt, DDW44_27470, DDW44_29365), as in step 6 of module M00004.
12) D-Ribose 5-phosphate <=> D-Ribulose 5-phosphate. Reaction R01056 (DDW44_08445), as in step 5 of module M00004.
13) From the product of step 11: D-Xylulose 5-phosphate <=> D-Ribulose 5-phosphate. Reaction R01529 (rpe), as in step 4 of module M00004.
14) D-Ribulose 5-phosphate => D-Ribulose 1,5-bisphosphate. Reaction R01523. No gene is listed for this step.

[Reductive citrate cycle (Arnon-Buchanan cycle) (module M00173, partly present)]
1) Acetyl-CoA <=> Pyruvate. 2 Reduced ferredoxin + Acetyl-CoA + CO2 + 2 H+ <=> 2 Oxidized ferredoxin + Pyruvate + CoA (R01196, EC 1.2.7.11). Catalysed by 2-oxoglutarate/2-oxoacid ferredoxin oxidoreductase subunit alpha: DDW44_17575, DDW44_23695; 2-oxoglutarate/2-oxoacid ferredoxin oxidoreductase subunit beta: DDW44_17570, DDW44_23690.
2) Pyruvate => Phosphoenolpyruvate. ATP + Pyruvate + Orthophosphate <=> AMP + Phosphoenolpyruvate + Diphosphate (R00206, EC 2.7.9.1). Catalysed by pyruvate, orthophosphate dikinase: DDW44_00670, DDW44_07865.
3) Phosphoenolpyruvate => Oxaloacetate. Orthophosphate + Oxaloacetate <=> H2O + Phosphoenolpyruvate + CO2 (R00345, EC 4.1.1.31). Catalysed by phosphoenolpyruvate carboxylase: DDW44_12080.
* Alternative to steps 2-3: Pyruvate => Oxaloacetate. ATP + Pyruvate + HCO3- <=> ADP + Orthophosphate + Oxaloacetate (R00344, EC 6.4.1.1). Catalysed by pyruvate carboxylase: DDW44_00555.
4) Oxaloacetate <=> (S)-Malate. Reaction R00342 (DDW44_18565), as in step 10 of module M00009.
5) (S)-Malate <=> Fumarate. Reaction R01082 (DDW44_19620, aspA), as in step 9 of module M00009.
6) Fumarate <=> Succinate. Reaction R02164 (DDW44_18730, DDW44_19820, DDW44_28425, DDW44_18725, DDW44_19815, DDW44_28430, sdhC, DDW44_28420, DDW44_18735), as in step 8 of module M00009.
7) Succinate <=> Succinyl-CoA. Reaction R00405 (DDW44_18510, DDW44_18505), as in step 7 of module M00009.
8) Succinyl-CoA <=> 2-Oxoglutarate. Reaction R01197 (DDW44_17575, DDW44_23695, DDW44_17570, DDW44_23690), as in the alternative to steps 4-5 of module M00009.
9) 2-Oxoglutarate <=> Isocitrate. Reaction R00267 (DDW44_01375), as in step 3 of module M00009.
10) Isocitrate => cis-Aconitate. Reaction R01900 (acnA), as in step 2 of module M00009.
11) cis-Aconitate => Citrate. Reaction R01325 (acnA), as in step 2 of module M00009.
12) Citrate => (3S)-Citryl-CoA. Reaction R01322. No gene is listed for this step.
13) (3S)-Citryl-CoA => Oxaloacetate + Acetyl-CoA. Reaction R00354. No gene is listed for this step.

[Further reactions]
* Acetyl-CoA => Malonyl-CoA. ATP + Acetyl-CoA + HCO3- <=> ADP + Orthophosphate + Malonyl-CoA (R00742, EC 6.4.1.2). Catalysed by acetyl-CoA/propionyl-CoA/long-chain acyl-CoA carboxylase, biotin carboxylase, biotin carboxyl carrier protein: DDW44_19035.
* 3-Hydroxypropionyl-CoA => Propenoyl-CoA. 3-Hydroxypropionyl-CoA <=> Propenoyl-CoA + H2O (R03045, EC 4.2.1.17). Catalysed by 3-hydroxyacyl-CoA dehydrogenase / enoyl-CoA hydratase / 3-hydroxybutyryl-CoA epimerase: DDW44_27080.
* Crotonoyl-CoA <=> (S)-3-Hydroxybutanoyl-CoA. (S)-3-Hydroxybutanoyl-CoA <=> Crotonoyl-CoA + H2O (R03026, EC 4.2.1.17). Catalysed by 3-hydroxyacyl-CoA dehydrogenase / enoyl-CoA hydratase / 3-hydroxybutyryl-CoA epimerase: DDW44_27080.
* (S)-3-Hydroxybutanoyl-CoA <=> Acetoacetyl-CoA. (S)-3-Hydroxybutanoyl-CoA + NAD+ <=> Acetoacetyl-CoA + NADH + H+ (R01975, EC 1.1.1.35). Catalysed by 3-hydroxyacyl-CoA dehydrogenase / enoyl-CoA hydratase / 3-hydroxybutyryl-CoA epimerase: DDW44_27080.
* Acetoacetyl-CoA <=> Acetyl-CoA. 2 Acetyl-CoA <=> CoA + Acetoacetyl-CoA (R00238, EC 2.3.1.9). Catalysed by acetyl-CoA C-acetyltransferase: DDW44_11800, DDW44_12820, DDW44_21175, DDW44_27075, DDW44_29685.
* (2S)-Ethylmalonyl-CoA <=> (2R)-Ethylmalonyl-CoA (R09979, EC 5.1.99.1). Catalysed by methylmalonyl-CoA/ethylmalonyl-CoA epimerase: mce.
* (2R)-Ethylmalonyl-CoA <=> (2S)-Methylsuccinyl-CoA (R09292, EC 5.4.99.63). Catalysed by ethylmalonyl-CoA mutase: DDW44_26345.
* Hydrogen peroxide => Oxygen. 2 Hydrogen peroxide <=> Oxygen + 2 H2O (R00009, EC 1.11.1.6). Catalysed by catalase: DDW44_19600, DDW44_20350, DDW44_25665.
* Glycine => L-Serine. 5,10-Methylenetetrahydrofolate + Glycine + H2O <=> Tetrahydrofolate + L-Serine (R00945, EC 2.1.2.1). Catalysed by glycine hydroxymethyltransferase: glyA (DDW44_18625), DDW44_21010, DDW44_21445.
* (S)-Malate <=> Pyruvate. (S)-Malate + NAD+ <=> Pyruvate + CO2 + NADH + H+ (R00214, EC 1.1.1.38). Catalysed by malate dehydrogenase (oxaloacetate-decarboxylating): DDW44_09770, DDW44_20635.
* Acetate => Acetyl-CoA. ATP + Acetate + CoA <=> AMP + Diphosphate + Acetyl-CoA (R00235, EC 6.2.1.1). Catalysed by acetyl-CoA synthetase: acs (DDW44_16365).
* 10-Formyltetrahydrofolate => 5,10-Methenyltetrahydrofolate. 5,10-Methenyltetrahydrofolate + H2O <=> 10-Formyltetrahydrofolate + H+ (R01655, EC 3.5.4.9). Catalysed by methylenetetrahydrofolate dehydrogenase (NADP+) / methenyltetrahydrofolate cyclohydrolase: DDW44_18545.
* 5,10-Methenyltetrahydrofolate => 5,10-Methylenetetrahydrofolate. 5,10-Methylenetetrahydrofolate + NADP+ <=> 5,10-Methenyltetrahydrofolate + NADPH (R01220, EC 1.5.1.5). Catalysed by methylenetetrahydrofolate dehydrogenase (NADP+) / methenyltetrahydrofolate cyclohydrolase: DDW44_18545.
* 5,10-Methylenetetrahydrofolate => 5-Methyltetrahydrofolate. 5-Methyltetrahydrofolate + NAD+ <=> 5,10-Methylenetetrahydrofolate + NADH + H+ (R07168, EC 1.5.1.54). Catalysed by methylenetetrahydrofolate reductase (NADH): metF (DDW44_03820).
* 3-Oxopropanoate => Acetyl-CoA. 3-Oxopropanoate + CoA + NAD+ <=> Acetyl-CoA + CO2 + NADH + H+ (R00705, EC 1.2.1.18, 1.2.1.27). Catalysed by malonate-semialdehyde dehydrogenase (acetylating) / methylmalonate-semialdehyde dehydrogenase: mmsA (DDW44_08755).
* 3-Oxopropanoate => Acetyl-CoA. 3-Oxopropanoate + CoA + NADP+ <=> Acetyl-CoA + CO2 + NADPH + H+ (R00706, EC 1.2.1.18). Catalysed by malonate-semialdehyde dehydrogenase (acetylating) / methylmalonate-semialdehyde dehydrogenase: mmsA.
* D-Ribose 5-phosphate <=> 5-Phospho-alpha-D-ribose 1-diphosphate. ATP + D-Ribose 5-phosphate <=> AMP + 5-Phospho-alpha-D-ribose 1-diphosphate (R01049, EC 2.7.6.1). Catalysed by ribose-phosphate pyrophosphokinase: DDW44_12060.
* 2-Oxoglutarate <=> L-Glutamate. L-Glutamate + NADP+ + H2O <=> 2-Oxoglutarate + Ammonia + NADPH + H+ (R00248, EC 1.4.1.3). Catalysed by glutamate dehydrogenase (NAD(P)+): DDW44_16545, DDW44_27355.
* L-Glutamate => L-threo-3-Methylaspartate. L-threo-3-Methylaspartate <=> L-Glutamate (R00262, EC 5.4.99.1). Catalysed by methylaspartate mutase sigma subunit: DDW44_27525; methylaspartate mutase epsilon subunit: DDW44_27530.
* (Z)-But-2-ene-1,2,3-tricarboxylate <=> (2S,3R)-3-Hydroxybutane-1,2,3-tricarboxylate. (2S,3R)-3-Hydroxybutane-1,2,3-tricarboxylate <=> (Z)-But-2-ene-1,2,3-tricarboxylate + H2O (R04425, EC 4.2.1.99). Catalysed by aconitate hydratase A / 2-methylisocitrate dehydratase: acnA.
* Pyruvate => Acetyl-CoA. Pyruvate + CoA + NAD+ <=> Acetyl-CoA + CO2 + NADH + H+ (R00209, EC 1.2.1.104). Catalysed by pyruvate dehydrogenase E1 component: aceE (DDW44_04225), aceE (DDW44_06000); dihydrolipoyl dehydrogenase: lpdA.
* Crotonoyl-CoA => Butanoyl-CoA. Butanoyl-CoA + NADP+ <=> Crotonoyl-CoA + NADPH + H+ (R09738, EC 1.3.1.86). Catalysed by crotonyl-CoA reductase: ccrA (DDW44_26350).
* (S)-3-Hydroxybutanoyl-CoA <=> Acetoacetyl-CoA. (S)-3-Hydroxybutanoyl-CoA + NADP+ <=> Acetoacetyl-CoA + NADPH + H+ (R01976, EC 1.1.1.157). Catalysed by 3-hydroxybutyryl-CoA dehydrogenase: DDW44_00290, DDW44_02020, DDW44_12830, DDW44_15410, DDW44_21105, DDW44_25480, DDW44_26360.
* 2-Oxoglutarate => Succinyl-CoA. 2-Oxoglutarate + CoA + NAD+ <=> Succinyl-CoA + CO2 + NADH + H+ (R08549, EC 1.2.1.105). Catalysed by dihydrolipoyl dehydrogenase: lpdA; multifunctional 2-oxoglutarate metabolism enzyme: kgd.
* alpha-D-Glucose 6-phosphate <=> beta-D-Fructose 6-phosphate (R02740, EC 5.3.1.9). Catalysed by glucose-6-phosphate isomerase: DDW44_02920.
* L-Serine => Ammonia + Pyruvate. L-Serine <=> Pyruvate + Ammonia (R00220, EC 4.3.1.17, 4.3.1.19). Catalysed by L-serine dehydratase: DDW44_21440; threonine dehydratase: DDW44_19180, DDW44_23875.
* Formate => CO2. Formate + NAD+ <=> H+ + CO2 + NADH (R00519, EC 1.17.1.9). Catalysed by formate dehydrogenase: DDW44_00500; formate dehydrogenase subunit gamma: DDW44_02470.
* D-Gluconic acid => 6-Phospho-D-gluconate. ATP + D-Gluconic acid <=> ADP + 6-Phospho-D-gluconate (R01737, EC 2.7.1.12). Catalysed by gluconokinase: DDW44_02460.
* Formaldehyde => Formate. Formaldehyde + NAD+ + H2O <=> Formate + NADH + H+ (R00604, EC 1.2.1.46). Catalysed by glutathione-independent formaldehyde dehydrogenase: DDW44_14640.
* Formaldehyde => Formate. S-(Hydroxymethyl)glutathione + NAD+ <=> S-Formylglutathione + NADH + H+ (R06983, EC 1.1.1.284). Catalysed by S-(hydroxymethyl)glutathione dehydrogenase / alcohol dehydrogenase: DDW44_02585, DDW44_04725.
* Formamide => Formate + Ammonia. Formamide + H2O <=> Formate + Ammonia (R00524, EC 3.5.1.49). Catalysed by formamidase: DDW44_00525.
* Links beta-D-Glucose and D-Glucono-1,5-lactone. beta-D-Glucose + NAD+ <=> D-Glucono-1,5-lactone + NADH + H+ (R01520, EC 1.1.1.47). Catalysed by glucose 1-dehydrogenase: DDW44_26075.
* Links beta-D-Glucose and D-Glucono-1,5-lactone. beta-D-Glucose + NADP+ <=> D-Glucono-1,5-lactone + NADPH + H+ (R01521, EC 1.1.1.47). Catalysed by glucose 1-dehydrogenase: DDW44_26075.

[Modules complete in this genome]
* Serine biosynthesis, glycerate-3P => serine (M00020)
* Cysteine biosynthesis, serine => cysteine (M00021)
* Citrate cycle, first carbon oxidation, oxaloacetate => 2-oxoglutarate (M00010)
* Citrate cycle, second carbon oxidation, 2-oxoglutarate => oxaloacetate (M00011)
* Glyoxylate cycle (M00012)
* Glycolysis, core module involving three-carbon compounds (M00002)
* Pentose phosphate pathway (Pentose phosphate cycle) (M00004)
* PRPP biosynthesis, ribose-5P => PRPP (M00005)
* Pentose phosphate pathway, oxidative phase, glucose-6P => ribulose-5P (M00006)
* Glycolysis (Embden-Meyerhof pathway), glucose => pyruvate (M00001)
* Pentose phosphate pathway, non-oxidative phase, fructose-6P => ribose-5P (M00007)
* Citrate cycle (TCA cycle, Krebs cycle) (M00009)
* Propanoyl-CoA metabolism, propanoyl-CoA => succinyl-CoA (M00741)
* Glycine cleavage system (M00621)
* Phosphate acetyltransferase-acetate kinase pathway, acetyl-CoA => acetate (M00579)
* CAM (Crassulacean acid metabolism), dark (M00168)
